Sphingolipid metabolism in Levilactobacillus namurensis str. Chizuka 01
Subsystem of Lactobacillus namurensis str. Chizuka 01 (Tjmoutinho/Lactobacillus), a genome-scale metabolic model of Levilactobacillus namurensis str. Chizuka 01. It holds 4 reactions and 4 genes.
The model file names no subsystems; reactions are grouped by the subsystem or pathway that their identifiers have in BiGG, VMH, KEGG or MetaCyc, so a group may be only a fragment of its pathway.

1. beta-D-Galactosyl-1,4-beta-D-glucosylceramide galactohydrolase (rxn11567_c), EC 3.2.1.23
   H2O + LacCer <-> Galactose + Glucocerebroside  (cytosol)
   Genes: 1302286_._3_._peg_._2216

2. beta-D-Galactosyl-1,4-beta-D-glucosylceramide galactohydrolase (rxn02409_c), EC 3.2.1.23
   H2O + LacCer <-> beta D-Galactose + Glucocerebroside  (cytosol)
   Genes: 1302286_._3_._peg_._2216

3. Sphingomyelin cholinephosphohydrolase (rxn01844_c), EC 3.1.4.12
   H2O + Sphingomyelin <-> H+ + Ceramide + Phosphocholine  (cytosol)
   Genes: 1302286_._3_._peg_._1183 or 1302286_._3_._peg_._2146

4. Acylneuraminyl hydrolase (rxn02821_c), EC 3.2.1.18
   Neu5Ac + Cerebroside <-> H2O + GM4  (cytosol)
   Genes: 1302286_._3_._peg_._603

Genes: 1302286_._3_._peg_._2216, 1302286_._3_._peg_._1183, 1302286_._3_._peg_._2146, 1302286_._3_._peg_._603